Path2Models BMID000000140444: Ubiquinone and other terpenoid-quinone biosynthesis
Organism: Haloterrigena turkmenica (strain ATCC 51198 / DSM 5511 / NCIMB 13204 / VKM B-1734)
16 reactions and 23 genes.
The model assigns no subsystems; reactions are grouped by the KEGG pathway of their KEGG reaction, so a group may be only a fragment of its pathway. Arrows are two-way because the pipeline did not curate directions.

1. 4-(2-carboxyphenyl)-4-oxobutanoyl-CoA dehydratase (cyclizing) (MNXR32993_i), EC 4.1.3.36
   H2O + 1,4-dihydroxy-2-naphthoyl-CoA(4-) <-> H(+) + 4-(2'-carboxyphenyl)-4-oxobutyryl-CoA  (intracellular)
   Genes: HTUR_RS08740 [Htur_1780] or MetaCyc_GH7B_1811_MONOMER

2. O-Succinylbenzoate:CoA ligase (AMP-forming) (MNXR33936_i), EC 6.2.1.26
   diphosphate(3-) + AMP + 4-(2'-carboxyphenyl)-4-oxobutyryl-CoA <-> CoA + 2-succinatobenzoate + ATP  (intracellular)
   Genes: HTUR_RS08710 [Htur_1774] or MetaCyc_GH7B_1805_MONOMER

3. 4-hydroxy-3-polyprenylbenzoate carboxy-lyase (MNXR59754_i), EC 4.1.1.-
   H(+) + 4-Hydroxy-3-polyprenylbenzoate <-> CO(2) + 2-Polyprenylphenol  (intracellular)
   Genes: HTUR_RS20420 [Htur_4166] or HTUR_RS20425 [Htur_4167]

4. 2-succinyl-5-enolpyruvyl-6-hydroxy-3-cyclohexene-1-carboxylate synthase (MNXR57284_i), EC 2.2.1.9
   H(+) + 2-oxoglutarate + isochorismate(2-) <-> CO(2) + 2-succinyl-5-enolpyruvyl-6-hydroxy-3-cyclohexene-1-carboxylate  (intracellular)
   Genes: menD [Htur_1783]

5. 2-succinyl-6-hydroxy-2,4-cyclohexadiene-1-carboxylate synthase (MNXR57288_i), EC 4.2.99.20
   (1R,6R)-2-(3-carboxylatopropanoyl)-6-hydroxycyclohexa-2,4-diene-1-carboxylate + pyruvate <-> 2-succinyl-5-enolpyruvyl-6-hydroxy-3-cyclohexene-1-carboxylate  (intracellular)
   Genes: MetaCyc_GH7B_1814_MONOMER

6. 3-octaprenyl-4-hydroxybenzoate carboxy-lyase (MNXR3978_i), EC 4.1.1.-
   H(+) + 4-hydroxy-3-octaprenylbenzoate <-> CO(2) + 2-octaprenylphenol  (intracellular)
   Genes: HTUR_RS20420 [Htur_4166] or HTUR_RS20425 [Htur_4167]

7. all-trans-polyprenyl diphosphate:1,4-dihydroxy-2-naphthoate polyprenyltransferase (MNXR59899_i), EC 2.5.1.74
   1,4-dihydroxy-2-naphthoate + all-trans-Octaprenyl diphosphate <-> diphosphate(3-) + CO(2) + 2-Demethylmenaquinone  (intracellular)
   Genes: HTUR_RS08720 [Htur_1776]

8. S-adenosyl-L-methione:demethylmenaquinone methyltransferase (MNXR59755_i), EC 2.1.1.163
   H(+) + S-adenosyl-L-homocysteine + Menaquinone <-> S-adenosyl-L-methionine + 2-Demethylmenaquinone  (intracellular)
   Genes: HTUR_RS16475 [Htur_3346]

9. R06859 (MNXR60302_i), EC 2.1.1.163
   H(+) + Phylloquinone + S-adenosyl-L-homocysteine <-> S-adenosyl-L-methionine + demethylphylloquinone  (intracellular)
   Genes: HTUR_RS16475 [Htur_3346]

10. R06858 (MNXR60301_i), EC 2.5.1.-
   1,4-dihydroxy-2-naphthoate + Phytyl diphosphate <-> diphosphate(3-) + CO(2) + demethylphylloquinone  (intracellular)
   Genes: HTUR_RS08720 [Htur_1776]

11. Polyisopentenylpyrolinate:4-hydroxybenzoate nonaprenyltransferase (MNXR59756_i), EC 2.5.1.-, 2.5.1.39
   H(+) + diphosphate(3-) + 4-Hydroxy-3-polyprenylbenzoate <-> 4-hydroxybenzoate + all-trans-Polyprenyl diphosphate  (intracellular)
   Genes: HTUR_RS05025 [Htur_1016] or HTUR_RS10150 [Htur_2064]

12. all-trans-octaprenyl-diphosphate:4-hydroxybenzoate 3-octaprenyltransferase (MNXR55621_i), EC 2.5.1.-, 2.5.1.39
   4-hydroxybenzoate + all-trans-Octaprenyl diphosphate <-> diphosphate(3-) + 4-hydroxy-3-octaprenylbenzoate  (intracellular)
   Genes: HTUR_RS05025 [Htur_1016] or HTUR_RS10150 [Htur_2064] or MetaCyc_GH7B_4603_MONOMER or MetaCyc_GH7B_1039_MONOMER or MetaCyc_GH7B_2100_MONOMER or MetaCyc_GH7B_2755_MONOMER or MetaCyc_GH7B_3585_MONOMER

13. R08774 (MNXR60917_i), EC 2.1.1.201
   S-adenosyl-L-homocysteine + 2-Polyprenyl-3-methyl-6-methoxy-1,4-benzoquinone <-> S-adenosyl-L-methionine + 2-Polyprenyl-6-methoxy-1,4-benzoquinone  (intracellular)
   Genes: HTUR_RS16475 [Htur_3346]

14. methyltransferase (MNXR56039_i), EC 2.1.1.163, 2.1.1.201
   H(+) + S-adenosyl-L-homocysteine + 2-Octaprenyl-3-methyl-6-methoxy-1,4-benzoquinone <-> S-adenosyl-L-methionine + 6-methoxy-2-octaprenyl-1,4-benzoquinone  (intracellular)
   Genes: HTUR_RS16475 [Htur_3346]

15. chorismate hydroxymutase (MNXR3070_i), EC 5.4.4.2, 5.4.99.6
   chorismate(2-) <-> isochorismate(2-)  (intracellular)
   Genes: HTUR_RS08760 [Htur_1784] or MetaCyc_GH7B_1815_MONOMER

16. L-tyrosine:2-oxoglutarate aminotransferase (MNXR32524_i), EC 2.6.1.1, 2.6.1.5, 2.6.1.57, 2.6.1.9
   2-oxoglutarate + L-tyrosine zwitterion <-> 3-(4-hydroxyphenyl)pyruvate + L-glutamate  (intracellular)
   Genes: HTUR_RS05545 [Htur_1121] or HTUR_RS05790 [Htur_1170] or HTUR_RS09765 [Htur_1983] or hisC [Htur_1900]